Genome-scale model of Yarrowia lipolytica W29 (yhong075-sketch/iyali26_gem): Dicarboxylic acid biosynthesis (C10DCA)
Organism: Yarrowia lipolytica
3 reactions and 7 genes.

1. Aldehyde dehydrogenase (hydroxy-decanoate)
   H2O + NAD + omega-oxo-decanoate -> H+_p+1 + NADH + Decanedioate  (cytoplasm)
   Genes: YALI1_B02194g [YALI1B02194g] and YALI1_E18480g [YALI1E18480g] and COBRAProtein947 [YALI1A18062g] and YALI1_F31215g [YALI1F31215g]
   MetaNetX MNXR99381

2. decanoate hydroxylase, EC 1.6.2.4
   H+_p+1 + NADPH + oxygen + decanoate -> H2O + NADP(+)_C21H28N7O17P3 + omega-hydroxy-decanoate  (cytoplasm)
   Genes: COBRAProtein940 [YALI1E30815g] and YALI1_D05474g [YALI1D05474g]

3. Fatty alcohol oxidase (decanoate), EC 1.1.3.13
   oxygen + omega-hydroxy-decanoate -> hydrogen peroxide + omega-oxo-decanoate  (cytoplasm)
   Genes: YALI1_B18572g [YALI1B18572g]
   MetaNetX MNXR175276

Genes: YALI1_B02194g, YALI1_E18480g, COBRAProtein947, YALI1_F31215g, COBRAProtein940, YALI1_D05474g, YALI1_B18572g